Pyruvate metabolism - Pseudoalteromonas sp. Bsw20308
KEGG pathway pbw00620
Organism: Pseudoalteromonas sp. Bsw20308 (Prokaryotes > Bacteria > other Gammaproteobacteria > Pseudoalteromonas)
The steps and any description are KEGG's general ones. This genome's genes are matched to them by orthology.
Class: Metabolism > Carbohydrate metabolism

[Pyruvate oxidation, pyruvate => acetyl-CoA (module M00307, complete in this genome)]
(1) Pyruvate + Thiamin diphosphate => 2-(alpha-Hydroxyethyl)thiamine diphosphate. Pyruvate + Thiamin diphosphate <=> 2-(alpha-Hydroxyethyl)thiamine diphosphate + CO2 (R00014, EC 1.2.4.1). Catalysed by pyruvate dehydrogenase E1 component: aceE (D172_002350).
(2) 2-(alpha-Hydroxyethyl)thiamine diphosphate + Enzyme N6-(lipoyl)lysine <=> [Dihydrolipoyllysine-residue acetyltransferase] S-acetyldihydrolipoyllysine + Thiamin diphosphate (R03270, EC 1.2.4.1). Catalysed by pyruvate dehydrogenase E1 component: aceE.
(3) [Dihydrolipoyllysine-residue acetyltransferase] S-acetyldihydrolipoyllysine <=> Acetyl-CoA + Enzyme N6-(dihydrolipoyl)lysine. Acetyl-CoA + Enzyme N6-(dihydrolipoyl)lysine <=> CoA + [Dihydrolipoyllysine-residue acetyltransferase] S-acetyldihydrolipoyllysine (R02569, EC 2.3.1.12). Catalysed by pyruvate dehydrogenase E2 component (dihydrolipoyllysine-residue acetyltransferase): aceF (D172_002355).
- Alternative to steps 1-3: Pyruvate => Acetyl-CoA. Pyruvate + CoA + NAD+ <=> Acetyl-CoA + CO2 + NADH + H+ (R00209, EC 1.2.1.104). Catalysed by pyruvate dehydrogenase E1 component: aceE; dihydrolipoyl dehydrogenase: D172_002360, D172_013595; pyruvate dehydrogenase E2 component (dihydrolipoyllysine-residue acetyltransferase): aceF.
(4) Enzyme N6-(dihydrolipoyl)lysine <=> Enzyme N6-(lipoyl)lysine. Enzyme N6-(dihydrolipoyl)lysine + NAD+ <=> Enzyme N6-(lipoyl)lysine + NADH + H+ (R07618, EC 1.8.1.4). Catalysed by dihydrolipoyl dehydrogenase: D172_002360, D172_013595.

[Phosphate acetyltransferase-acetate kinase pathway, acetyl-CoA => acetate (module M00579, complete in this genome)]
(1) Acetyl-CoA <=> Acetyl phosphate. Acetyl-CoA + Orthophosphate <=> CoA + Acetyl phosphate (R00230, EC 2.3.1.8). Catalysed by phosphate acetyltransferase: D172_009945.
(2) Acetyl phosphate <=> Acetate. ATP + Acetate <=> ADP + Acetyl phosphate (R00315, EC 2.7.2.1). Catalysed by acetate kinase: D172_009940.

[CAM (Crassulacean acid metabolism), dark (module M00168, complete in this genome)]
(1) Phosphoenolpyruvate + CO2 => Oxaloacetate. Orthophosphate + Oxaloacetate <=> H2O + Phosphoenolpyruvate + CO2 (R00345, EC 4.1.1.31). Catalysed by phosphoenolpyruvate carboxylase: D172_018845.
(2) Oxaloacetate <=> (S)-Malate. (S)-Malate + NAD+ <=> Oxaloacetate + NADH + H+ (R00342, EC 1.1.1.37). Catalysed by malate dehydrogenase: D172_002400.

[Further reactions]
- (S)-Malate <=> Pyruvate + CO2. (S)-Malate + NADP+ <=> Pyruvate + CO2 + NADPH + H+ (R00216, EC 1.1.1.40). Catalysed by malate dehydrogenase (oxaloacetate-decarboxylating)(NADP+): D172_015890.
- Pyruvate <=> Phosphoenolpyruvate. ATP + Pyruvate + H2O <=> AMP + Phosphoenolpyruvate + Orthophosphate (R00199, EC 2.7.9.2). Catalysed by pyruvate, water dikinase: D172_020180.
- Phosphoenolpyruvate => Pyruvate. ATP + Pyruvate <=> ADP + Phosphoenolpyruvate (R00200, EC 2.7.1.40). Catalysed by pyruvate kinase: D172_009540.
- Acetate <=> Acetyl adenylate. ATP + Acetate <=> Diphosphate + Acetyl adenylate (R00316, EC 6.2.1.1). Catalysed by acetyl-CoA synthetase: D172_004675.
- Acetyl adenylate <=> Acetyl-CoA. Acetyl adenylate + CoA <=> AMP + Acetyl-CoA (R00236, EC 6.2.1.1). Catalysed by acetyl-CoA synthetase: D172_004675.
- Acetyl-CoA => Acetoacetyl-CoA. 2 Acetyl-CoA <=> CoA + Acetoacetyl-CoA (R00238, EC 2.3.1.9). Catalysed by acetyl-CoA C-acetyltransferase: D172_009020.
- Acetyl-CoA => (S)-Malate. (S)-Malate + CoA <=> Acetyl-CoA + H2O + Glyoxylate (R00472, EC 2.3.3.9). Catalysed by malate synthase: D172_020530.
- (S)-Malate <=> Pyruvate. (S)-Malate + NAD+ <=> Pyruvate + CO2 + NADH + H+ (R00214, EC 1.1.1.38). Catalysed by malate dehydrogenase (oxaloacetate-decarboxylating): D172_008735.
- Pyruvate => Acetate. Pyruvate + Ubiquinone + H2O <=> Acetate + Ubiquinol + CO2 (R03145, EC 1.2.5.1). Catalysed by pyruvate dehydrogenase (quinone): D172_018260.
- Acetyl-CoA => Malonyl-CoA. ATP + Acetyl-CoA + HCO3- <=> ADP + Orthophosphate + Malonyl-CoA (R00742, EC 6.4.1.2). Catalysed by acetyl-CoA carboxylase, biotin carboxylase subunit: D172_001705; acetyl-CoA carboxylase carboxyl transferase subunit alpha: D172_012565; acetyl-CoA carboxylase carboxyl transferase subunit beta: D172_012890; acetyl-CoA carboxylase biotin carboxyl carrier protein: D172_001700.
- Acetyl-CoA => alpha-Isopropylmalate. alpha-Isopropylmalate + CoA <=> Acetyl-CoA + 3-Methyl-2-oxobutanoic acid + H2O (R01213, EC 2.3.3.13). Catalysed by 2-isopropylmalate synthase: D172_016705.
- (R)-Lactate <=> Pyruvate. (R)-Lactate + NAD+ <=> Pyruvate + NADH + H+ (R00704, EC 1.1.1.28). Catalysed by D-lactate dehydrogenase: D172_010730.
- Phosphoenolpyruvate => Pyruvate. Nucleoside triphosphate + Pyruvate <=> NDP + Phosphoenolpyruvate (R02320, EC 2.7.1.40). Catalysed by pyruvate kinase: D172_009540.
- Oxaloacetate => Pyruvate. Oxaloacetate + 2 Sodium cation <=> Pyruvate + CO2 + 2 Sodium cation (R12212, EC 7.2.4.2). Catalysed by oxaloacetate decarboxylase (Na+ extruding) subunit alpha: D172_003600; oxaloacetate decarboxylase (Na+ extruding) subunit gamma: D172_003595; carboxybiotin decarboxylase: D172_003605.
- (S)-Malate <=> Fumarate. (S)-Malate <=> Fumarate + H2O (R01082, EC 4.2.1.2). Catalysed by fumarate hydratase, class I: D172_011185; fumarate hydratase, class II: aspA (D172_017180).
- Ethanol <=> Acetaldehyde. Ethanol + NADP+ <=> Acetaldehyde + NADPH + H+ (R00746, EC 1.1.1.2). Catalysed by alcohol dehydrogenase (NADP+): D172_005130.
- Acetaldehyde <=> Acetate. Acetaldehyde + NADP+ + H2O <=> Acetate + NADPH + H+ (R00711, EC 1.2.1.-). Catalysed by aldehyde dehydrogenase: D172_018070.
- Ethanol <=> Acetaldehyde. Ethanol + NAD+ <=> Acetaldehyde + NADH + H+ (R00754, EC 1.1.1.1). Catalysed by S-(hydroxymethyl)glutathione dehydrogenase / alcohol dehydrogenase: D172_009630; alcohol dehydrogenase, propanol-preferring: D172_019890.
- (R)-S-Lactoylglutathione => (R)-Lactate. (R)-S-Lactoylglutathione + H2O <=> Glutathione + (R)-Lactate (R01736, EC 3.1.2.6). Catalysed by hydroxyacylglutathione hydrolase: D172_006115.
- (R)-Lactaldehyde <=> Methylglyoxal. (R)-Lactaldehyde + NAD+ <=> Methylglyoxal + NADH + H+ (R02527, EC 1.1.1.79). Catalysed by glyoxylate/hydroxypyruvate reductase: D172_005425.
- Methylglyoxal => Pyruvate. Methylglyoxal + NAD+ + H2O <=> Pyruvate + NADH + H+ (R00203, EC 1.2.1.22). Catalysed by lactaldehyde dehydrogenase / glycolaldehyde dehydrogenase: D172_009220.
- (S)-Lactaldehyde => (S)-Lactate. (S)-Lactaldehyde + NAD+ + H2O <=> (S)-Lactate + NADH + H+ (R01446, EC 1.2.1.22). Catalysed by lactaldehyde dehydrogenase / glycolaldehyde dehydrogenase: D172_009220.
- (R)-S-Lactoylglutathione <=> Methylglyoxal. (R)-S-Lactoylglutathione <=> Glutathione + Methylglyoxal (R02530, EC 4.4.1.5). Catalysed by lactoylglutathione lyase: D172_008580, D172_011675.

[Compounds on the reference map, across all species]
Pyruvate; Acetyl-CoA; Acetate; Oxaloacetate; Succinate; Formate; Thiamin diphosphate; Phosphoenolpyruvate; Malonyl-CoA; Acetaldehyde; Fumarate; (S)-Malate; (S)-Lactate; Acetyl phosphate; (R)-Lactate; Acetoacetyl-CoA; (S)-Lactaldehyde; Ethanol; Methylglyoxal; (R)-Lactaldehyde; (R)-2-Hydroxybutane-1,2,4-tricarboxylate; (R)-2-Ethylmalate; alpha-Isopropylmalate; Acetylenedicarboxylate; (R)-S-Lactoylglutathione; 2-Hydroxyethylenedicarboxylate; 2-(alpha-Hydroxyethyl)thiamine diphosphate; Acetyl adenylate; 2-Propylmalate; Enzyme N6-(lipoyl)lysine; Enzyme N6-(dihydrolipoyl)lysine; [Dihydrolipoyllysine-residue acetyltransferase] S-acetyldihydrolipoyllysine

[Modules complete in this genome]
- Phosphate acetyltransferase-acetate kinase pathway, acetyl-CoA => acetate (M00579)
- CAM (Crassulacean acid metabolism), dark (M00168)
- Pyruvate oxidation, pyruvate => acetyl-CoA (M00307)

[Related pathways]
- Glycolysis / Gluconeogenesis; Citrate cycle (TCA cycle); Fatty acid biosynthesis; Alanine, aspartate and glutamate metabolism; Glycine, serine and threonine metabolism; Valine, leucine and isoleucine biosynthesis; Lysine biosynthesis; Glyoxylate and dicarboxylate metabolism; Propanoate metabolism; Butanoate metabolism; Nicotinate and nicotinamide metabolism
